One subsystem of output (mishakula-group/BioEMMA_article), a genome-scale metabolic model of an organism or community that the file does not name: 7 reactions and 6 genes.

1. diphosphate phosphohydrolase, EC 3.6.1.1
   H2O + PPi → 2 Phosphate + H+  (cytosol)
   Genes: BJKHBEAE_00833 or BJKHBEAE_02450 or BJKHBEAE_02809

2. Triphosphate phosphohydrolase, EC 3.6.1.1
   H2O + Triphosphate → PPi + Phosphate + H+  (cytosol)
   Genes: BJKHBEAE_00833 or BJKHBEAE_02450 or BJKHBEAE_02809

3. ATP:ribose-1,5-bisphosphate phosphotransferase, EC 2.7.4.23
   ATP + Ribose 1,5-bisphosphate ⇌ H+ + ADP + PRPP  (cytosol)
   Genes: BJKHBEAE_01782

4. AMP:diphosphate phospho-D-ribosyltransferase, EC 2.4.2.7
   Adenine + PRPP → PPi + H+ + AMP  (cytosol)
   Genes: BJKHBEAE_01616 or BJKHBEAE_02534

5. GMP:diphosphate 5-phospho-alpha-D-ribosyltransferase, EC 2.4.2.7
   PRPP + Guanine → PPi + H+ + GMP  (cytosol)
   Genes: BJKHBEAE_01616 or BJKHBEAE_02534

6. 1-(5'-Phosphoribosyl)-5-amino-4-imidazolecarboxamide:pyrophosphate phosphoribosyltransferase, EC 2.4.2.7
   PRPP + 5-Amino-4-imidazolecarboxyamide → PPi + H+ + AICAR  (cytosol)
   Genes: BJKHBEAE_02534

7. adenine phosphoribosyltransferase, EC 2.4.2.7
   PPi + H+ + AICAR ⇌ PRPP + C04051  (cytosol)
   Genes: BJKHBEAE_02534

Genes: BJKHBEAE_00833, BJKHBEAE_02450, BJKHBEAE_02809, BJKHBEAE_01616, BJKHBEAE_02534, BJKHBEAE_01782

Subsystem: glyphosate degradation III